One subsystem of bin29.mdl (vicru93/Community-scale-metabolic-modelling-in-AD), a genome-scale metabolic model of an organism or community that the file does not name: 3 reactions and 1 gene.
The model file names no subsystems; reactions are grouped by the subsystem or pathway that their identifiers have in BiGG, VMH, KEGG or MetaCyc, so a group may be only a fragment of its pathway.

reaction | equation | compartment | EC | gene rule | PMID
4,4'-diapophytoene:FAD oxidoreductase | FADH2 + 4,4'-Diaponeurosporene → FAD + (6E,8E,10E,12E,14E,16E,18E)-2,6,10,15,19,23-hexamethyltetracosa-2,6,8,10,12,14,16,18,22-nonaene | cytosol | 1.3.8.2 | bin29_SPAdes_re-assembly_contigs.fa_assembly.RAST.CDS.1011 | -
4,4'-diapophytoene:FAD oxidoreductase | FADH2 + (6E,8E,10E,12E,14E,16E,18E)-2,6,10,15,19,23-hexamethyltetracosa-2,6,8,10,12,14,16,18,22-nonaene → FAD + (6E,8E,10E,12E,14E,18E)-2,6,10,15,19,23-hexamethyltetracosa-2,6,8,10,12,14,18,22-octaene | cytosol | 1.3.8.2 | bin29_SPAdes_re-assembly_contigs.fa_assembly.RAST.CDS.1011 | -
4,4'-diapophytoene:FAD oxidoreductase | FADH2 + (6E,8E,10E,12E,14E,18E)-2,6,10,15,19,23-hexamethyltetracosa-2,6,8,10,12,14,18,22-octaene → FAD + Dehydrosqualene | cytosol | 1.3.8.2 | bin29_SPAdes_re-assembly_contigs.fa_assembly.RAST.CDS.1011 | -

Subsystem: staphyloxanthin biosynthesis